Sphingolipid metabolism in an organism or community that the file does not name
Subsystem of curated_model_2017_09_19_15:13:03 (gulermalaria/iPfal17_curation), a genome-scale metabolic model of an organism or community that the file does not name. It holds 5 reactions and 6 genes.
The model file names no subsystems; reactions are grouped by the subsystem or pathway that their identifiers have in BiGG, VMH, KEGG or MetaCyc, so a group may be only a fragment of its pathway.

1. serine C-palmitoyltransferase, EC 2.3.1.50
   H + Palmitoyl CoA n C160CoA + L_Serine -> 3_Dehydrosphinganine + CO2 + Coenzyme_A  (cytoplasm)
   Genes: PF14_0155

2. 3-dehydrosphinganine reductase, EC 1.1.1.102
   3_Dehydrosphinganine + H + Nicotinamide adenine dinucleotide phosphate reduced -> Nicotinamide adenine dinucleotide phosphate + Sphinganine  (cytoplasm)
   Genes: PFD0465c

3. Dihydrosphingosine N-acyltransferase
   LipidCoa + Sphinganine -> Coenzyme_A + dihydroceramide + H  (cytoplasm)
   Genes: PFE0405c or PF14_0034

4. Sphingomyelin phosphodiesterase 3, neutral membrane (neutral sphingomyelinase II)
   H2O + sphingomyelin -> Choline_phosphate + ceramide + H  (cytoplasm)
   Genes: PFL1870c

5. ceramide glucosyltransferase
   ceramide + UDPglucose -> glucocerebroside + H + UDP  (cytoplasm)
   Genes: PF11_0427